EaedisUSNM41457 (maureencarey/paradigm): Cofactor and Prosthetic Group Biosynthesis
Organism: an organism or community that the file does not name
33 reactions and 24 genes.
The model file names no subsystems; reactions are grouped by the subsystem or pathway that their identifiers have in BiGG, VMH, KEGG or MetaCyc, so a group may be only a fragment of its pathway.

1. Erythrose 4-phosphate dehydrogenase, EC 1.2.1.72
   D-Erythrose 4-phosphate + H2O + Nicotinamide adenine dinucleotide => 4-Phospho-D-erythronate + 2 H+ + Nicotinamide adenine dinucleotide - reduced  (cytosol)
   Genes: EDEG_03190-t26_1-p1

2. Glutamyl-tRNA synthetase, EC 6.1.1.24, 6.1.1.17
   ATP + L-Glutamate + TRNA (Glu) => AMP + L-Glutamyl-tRNA(Glu) + Diphosphate  (cytosol)
   Genes: EDEG_02238-t26_1-p1

3. Glutathione oxidoreductase, EC 1.8.1.7
   Oxidized glutathione + H+ + Nicotinamide adenine dinucleotide phosphate - reduced => 2 Reduced glutathione + Nicotinamide adenine dinucleotide phosphate  (cytosol)
   Genes: (EDEG_00754-t26_1-p1 and EDEG_01520-t26_1-p1) or EDEG_00754-t26_1-p1

4. Molybdopterin synthase sulfurylase
   ATP + H+ + MoaD Protein with carboxylate => MoaD Protein with bound AMP + Diphosphate  (cytosol)
   Genes: EDEG_00480-t26_1-p1 or EDEG_01242-t26_1-p1

5. MoaD sulfuration (nadh, assumed)
   IscS with bound sulfur + MoaD Protein with bound AMP + Nicotinamide adenine dinucleotide - reduced => AMP + IscS sulfur acceptor protein + MoaD Protein with thiocarboxylate + Nicotinamide adenine dinucleotide  (cytosol)
   Genes: EDEG_03309-t26_1-p1

6. ISC Cysteine desulfuration
   L-Cysteine + IscS sulfur acceptor protein => L-Alanine + IscS with bound sulfur  (cytosol)
   Genes: EDEG_03309-t26_1-p1

7. 8-amino-7-oxononanoate synthase, EC 2.3.1.47
   L-Alanine + H+ + Pimeloyl-CoA => 8-Amino-7-oxononanoate + CO2 + Coenzyme A  (cytosol)
   Genes: EDEG_01971-t26_1-p1

8. ISC [2Fe-2S] Synthesis
   Flavin adenine dinucleotide reduced + 2 Fe2+ + 2 IscS with bound sulfur + IscU scaffold protein => Flavin adenine dinucleotide oxidized + 6 H+ + 2 IscS sulfur acceptor protein + IscU with bound [2Fe-2S] cluster  (cytosol)
   Genes: (EDEG_03309-t26_1-p1 and EDEG_03892-t26_1-p1) or EDEG_03309-t26_1-p1 or EDEG_03892-t26_1-p1

9. ISC [2Fe-2S] Synthesis II
   Flavin adenine dinucleotide reduced + 2 Fe2+ + 2 IscS with bound sulfur + IscU with bound [2Fe-2S] cluster => Flavin adenine dinucleotide oxidized + 6 H+ + 2 IscS sulfur acceptor protein + IscU with two bound [2Fe-2S] clusters  (cytosol)
   Genes: (EDEG_03309-t26_1-p1 and EDEG_03892-t26_1-p1) or EDEG_03309-t26_1-p1 or EDEG_03892-t26_1-p1

10. ISC [4Fe-4S] Reduction
   Flavin adenine dinucleotide reduced + 2 H+ + IscU with two bound [2Fe-2S] clusters => Flavin adenine dinucleotide oxidized + IscU with bound [4Fe-4S] cluster  (cytosol)
   Genes: EDEG_03892-t26_1-p1

11. ISC [4Fe-4S] Transfer
   4 H+ + IscU with bound [4Fe-4S] cluster => [4Fe-4S] iron-sulfur cluster + IscU scaffold protein  (cytosol)
   Genes: EDEG_03892-t26_1-p1

12. ISC [2Fe-2S] regeneration
   [2Fe-1S] desulfurated iron-sulfur cluster + IscS with bound sulfur + IscU scaffold protein => 4 H+ + IscS sulfur acceptor protein + IscU with bound [2Fe-2S] cluster  (cytosol)
   Genes: (EDEG_03309-t26_1-p1 and EDEG_03892-t26_1-p1) or EDEG_03309-t26_1-p1 or EDEG_03892-t26_1-p1

13. ISC [2Fe-2S] Transfer
   4 H+ + IscU with bound [2Fe-2S] cluster => [2Fe-2S] iron-sulfur cluster + IscU scaffold protein  (cytosol)
   Genes: EDEG_03892-t26_1-p1

14. Thiazole phosphate synthesis
   ATP + Dehydroglycine + 1-deoxy-D-xylulose 5-phosphate + H+ + IscS with bound sulfur + Nicotinamide adenine dinucleotide phosphate - reduced => 4-Methyl-5-(2-phosphoethyl)-thiazole + AMP + CO2 + 2 H2O + IscS sulfur acceptor protein + Nicotinamide adenine dinucleotide phosphate + Diphosphate  (cytosol)
   Genes: EDEG_01242-t26_1-p1 or EDEG_03309-t26_1-p1

15. NAD kinase, EC 2.7.1.23
   ATP + Nicotinamide adenine dinucleotide => ADP + H+ + Nicotinamide adenine dinucleotide phosphate  (cytosol)
   Genes: EDEG_01388-t26_1-p1

16. Pantothenate synthase, EC 6.3.2.1
   Beta-Alanine + ATP + (R)-Pantoate => AMP + H+ + (R)-Pantothenate + Diphosphate  (cytosol)
   Genes: EDEG_01278-t26_1-p1

17. Thiazole phosphate synthesis
   ATP + L-Cysteine + 1-deoxy-D-xylulose 5-phosphate + L-Tyrosine => 4-Hydroxy-benzyl alcohol + 4-Methyl-5-(2-phosphoethyl)-thiazole + L-Alanine + AMP + CO2 + H2O + H+ + Diphosphate  (cytosol)
   Genes: EDEG_01242-t26_1-p1 or EDEG_01570-t26_1-p1 or EDEG_03309-t26_1-p1

18. Dephospho-CoA kinase, EC 2.7.1.24
   ATP + Dephospho-CoA => ADP + Coenzyme A + H+  (cytosol)
   Genes: EDEG_02144-t26_1-p1 or EDEG_02569-t26_1-p1

19. Flavin reductase, EC 1.5.1.41, 1.5.1.30
   H+ + Nicotinamide adenine dinucleotide phosphate - reduced + Riboflavin => Nicotinamide adenine dinucleotide phosphate + Reduced riboflavin  (cytosol)
   Genes: EDEG_02680-t26_1-p1

20. FMN reductase, EC 1.5.1.39, 1.5.1.-, 1.5.1.38
   FMN + H+ + Nicotinamide adenine dinucleotide phosphate - reduced => Reduced FMN + Nicotinamide adenine dinucleotide phosphate  (cytosol)
   Genes: EDEG_02680-t26_1-p1

21. 3-Oxo-glutaryl-[ACP] methyl ester reductase
   H+ + Nicotinamide adenine dinucleotide phosphate - reduced + 3-Oxo-glutaryl-[acyl-carrier protein] methyl ester => 3-Hydroxyglutaryl-[acyl-carrier protein] methyl ester + Nicotinamide adenine dinucleotide phosphate  (cytosol)
   Genes: EDEG_02188-t26_1-p1

22. 3-Oxo-pimeloyl-[ACP] methyl ester reductase
   H+ + Nicotinamide adenine dinucleotide phosphate - reduced + 3-Oxo-pimeloyl-[acyl-carrier protein] methyl ester => 3-Hydroxypimeloyl-[acyl-carrier protein] methyl ester + Nicotinamide adenine dinucleotide phosphate  (cytosol)
   Genes: EDEG_02188-t26_1-p1

23. Pyridoxamine 5'-phosphate oxidase, EC 1.4.3.5
   H2O + O2 + Pyridoxamine 5'-phosphate => Hydrogen peroxide + Ammonium + Pyridoxal 5'-phosphate  (cytosol)
   Genes: EDEG_03980-t26_1-p1

24. Dimethylallyltranstransferase, EC 2.5.1.1
   Dimethylallyl diphosphate + Isopentenyl diphosphate => Geranyl diphosphate + Diphosphate  (cytosol)
   Genes: EDEG_03618-t26_1-p1

25. Geranyltranstransferase, EC 2.5.1.10
   Geranyl diphosphate + Isopentenyl diphosphate => Farnesyl diphosphate + Diphosphate  (cytosol)
   Genes: EDEG_00372-t26_1-p1 or EDEG_03618-t26_1-p1

26. Undecaprenyl diphosphate synthase, EC 2.5.1.31
   Farnesyl diphosphate + 8 Isopentenyl diphosphate => 8 Diphosphate + Undecaprenyl diphosphate  (cytosol)
   Genes: EDEG_00372-t26_1-p1

27. FAD reductase, EC 1.5.1.45, 1.5.1.30
   Flavin adenine dinucleotide oxidized + H+ + Nicotinamide adenine dinucleotide phosphate - reduced => Flavin adenine dinucleotide reduced + Nicotinamide adenine dinucleotide phosphate  (cytosol)
   Genes: EDEG_02680-t26_1-p1

28. Gamma-glutamylcysteine synthetase, EC 6.3.2.2
   ATP + L-Cysteine + L-Glutamate => ADP + Gamma-L-Glutamyl-L-cysteine + H+ + Phosphate  (cytosol)
   Genes: EDEG_03465-t26_1-p1

29. Glutathione synthetase, EC 6.3.2.3
   ATP + Gamma-L-Glutamyl-L-cysteine + Glycine => ADP + Reduced glutathione + H+ + Phosphate  (cytosol)
   Genes: EDEG_03602-t26_1-p1

30. Dihydroneopterin triphosphate pyrophosphatase, EC 3.6.1.67
   2-Amino-4-hydroxy-6-(erythro-1,2,3-trihydroxypropyl)dihydropteridine triphosphate + H2O => Dihydroneopterin monophosphate + H+ + Diphosphate  (cytosol)
   Genes: EDEG_00857-t26_1-p1 or EDEG_03165-t26_1-p1

31. Dihydroneopterin monophosphate dephosphorylase, EC 3.6.1.-
   Dihydroneopterin monophosphate + H2O => Dihydroneopterin + Phosphate  (cytosol)
   Genes: EDEG_00857-t26_1-p1 or EDEG_03165-t26_1-p1

32. Pyridoxine 5'-phosphate oxidase, EC 1.4.3.5
   O2 + Pyridoxine 5'-phosphate => Hydrogen peroxide + Pyridoxal 5'-phosphate  (cytosol)
   Genes: EDEG_03980-t26_1-p1

33. O-succinylbenzoate-CoA ligase, EC 6.2.1.26
   ATP + Coenzyme A + O-Succinylbenzoate => AMP + Diphosphate + O-Succinylbenzoyl-CoA  (cytosol)
   Genes: EDEG_00450-t26_1-p1